One subsystem of output_orthofinder_from_HS (PaulineGHG/aucomana), a genome-scale metabolic model of an organism or community that the file does not name: 3 reactions and 4 genes.

1. inorganic diphosphatase
   H2O + diphosphate => H+ + 2 phosphate  (cytosol)
   Genes: EC042_4705

2. phosphonate C-P lyase system protein PhnL
   (acetamidomethyl)phosphonate + ATP => α-D-ribose 1-(acetamidomethylphosphonate) 5-triphosphate + adenine  (cytosol)
   Genes: (EC042_4463) or (EC042_4468)

3. adenine phosphoribosyltransferase
   adenine + 5-phospho-α-D-ribose 1-diphosphate => AMP + diphosphate  (cytosol)
   Genes: EC042_0507

Genes: EC042_0507, EC042_4705, EC042_4463, EC042_4468

Subsystem: (aminomethyl)phosphonate degradation